A KEGG organism pathway
Organism: Gigantopelta aegis (peltospirid snail) (Eukaryotes > Animals > other Protostomes > Mollusks) (part 2 of 11)
Genes are placed on KEGG's reference pathway by orthology. The organism may not use every step.

Reaction sequence 6:
2. D-Glucono-1,5-lactone 6-phosphate <=> 6-Phospho-D-gluconate. D-Glucono-1,5-lactone 6-phosphate + H2O <=> 6-Phospho-D-gluconate (R02035, EC 3.1.1.31). Catalysed by 6-phosphogluconolactonase: 121383409; hexose-6-phosphate dehydrogenase: 121382121.
3. 6-Phospho-D-gluconate <=> D-Ribulose 5-phosphate. 6-Phospho-D-gluconate + NADP+ <=> D-Ribulose 5-phosphate + CO2 + NADPH + H+ (R01528, EC 1.1.1.44). Catalysed by 6-phosphogluconate dehydrogenase: 121389878. Alternatively: 6-Phospho-D-gluconate + NAD+ <=> D-Ribulose 5-phosphate + CO2 + NADH + H+ (R10221, EC 1.1.1.343). Catalysed by 6-phosphogluconate dehydrogenase: 121389878.
4. D-Ribulose 5-phosphate <=> D-Xylulose 5-phosphate (R01529, EC 5.1.3.1). Catalysed by ribulose-phosphate 3-epimerase: 121385616.
5. From the product of step 3: D-Ribulose 5-phosphate <=> D-Ribose 5-phosphate. D-Ribose 5-phosphate <=> D-Ribulose 5-phosphate (R01056, EC 5.3.1.6). Catalysed by ribose 5-phosphate isomerase A: 121371960.
6. D-Ribose 5-phosphate + D-Xylulose 5-phosphate <=> Sedoheptulose 7-phosphate + D-Glyceraldehyde 3-phosphate. Sedoheptulose 7-phosphate + D-Glyceraldehyde 3-phosphate <=> D-Ribose 5-phosphate + D-Xylulose 5-phosphate (R01641, EC 2.2.1.1). Catalysed by transketolase: 121392593.
7. Sedoheptulose 7-phosphate + D-Glyceraldehyde 3-phosphate <=> D-Erythrose 4-phosphate + D-Fructose 6-phosphate (R08575, EC 2.2.1.2). Catalysed by transaldolase: 121366097, 121371031.
8. D-Erythrose 4-phosphate + D-Xylulose 5-phosphate <=> D-Fructose 6-phosphate + D-Glyceraldehyde 3-phosphate. D-Fructose 6-phosphate + D-Glyceraldehyde 3-phosphate <=> D-Erythrose 4-phosphate + D-Xylulose 5-phosphate (R01067, EC 2.2.1.1). Catalysed by transketolase: 121392593.
9. D-Fructose 6-phosphate <=> alpha-D-Glucose 6-phosphate. alpha-D-Glucose 6-phosphate <=> D-Fructose 6-phosphate (R13199, EC 5.3.1.9). Catalysed by glucose-6-phosphate isomerase: 121377946, 121388953.
10. alpha-D-Glucose 6-phosphate <=> beta-D-Glucose 6-phosphate (R02739, EC 5.1.3.15, 5.3.1.9). Catalysed by glucose-6-phosphate 1-epimerase: 121377459; glucose-6-phosphate isomerase: 121377946, 121388953.

Reaction sequence 7:
1. alpha-D-Glucose <=> alpha-D-Glucose 6-phosphate. ATP + alpha-D-Glucose <=> ADP + alpha-D-Glucose 6-phosphate (R01786, EC 2.7.1.1). Catalysed by hexokinase: 121384546, 121384547. Alternatively: alpha-D-Glucose + ADP <=> alpha-D-Glucose 6-phosphate + AMP (R09085, EC 2.7.1.147). Catalysed by ADP-dependent glucokinase: 121370344, 121378745.
2. alpha-D-Glucose 6-phosphate <=> D-Fructose 6-phosphate. Reaction R13199 (121377946, 121388953), as in step 9 of reaction sequence 6.
3. D-Fructose 6-phosphate <=> D-Fructose 1,6-bisphosphate. ATP + D-Fructose 6-phosphate <=> ADP + D-Fructose 1,6-bisphosphate (R00756, EC 2.7.1.11). Catalysed by 6-phosphofructokinase 1: 121377122.
4. D-Fructose 1,6-bisphosphate <=> Glycerone phosphate + D-Glyceraldehyde 3-phosphate (R01068, EC 4.1.2.13). Catalysed by fructose-bisphosphate aldolase, class I: 121368153.
5. Glycerone phosphate <=> D-Glyceraldehyde 3-phosphate. D-Glyceraldehyde 3-phosphate <=> Glycerone phosphate (R01015, EC 5.3.1.1). Catalysed by triosephosphate isomerase (TIM): 121390189.
6. D-Glyceraldehyde 3-phosphate <=> 3-Phospho-D-glyceroyl phosphate. D-Glyceraldehyde 3-phosphate + Orthophosphate + NAD+ <=> 3-Phospho-D-glyceroyl phosphate + NADH + H+ (R01061, EC 1.2.1.12). Catalysed by glyceraldehyde 3-phosphate dehydrogenase (phosphorylating): 121389934.
7. 3-Phospho-D-glyceroyl phosphate <=> 3-Phospho-D-glycerate. ATP + 3-Phospho-D-glycerate <=> ADP + 3-Phospho-D-glyceroyl phosphate (R01512, EC 2.7.2.3). Catalysed by phosphoglycerate kinase: 121374177.
8. 3-Phospho-D-glycerate <=> 2-Phospho-D-glycerate. 2-Phospho-D-glycerate <=> 3-Phospho-D-glycerate (R01518, EC 5.4.2.11). Catalysed by 2,3-bisphosphoglycerate-dependent phosphoglycerate mutase: 121383120.
9. 2-Phospho-D-glycerate <=> Phosphoenolpyruvate. 2-Phospho-D-glycerate <=> Phosphoenolpyruvate + H2O (R00658, EC 4.2.1.11). Catalysed by enolase 1/2/3: 121389654; enolase 4: 121383322.
10. Phosphoenolpyruvate <=> Pyruvate. ATP + Pyruvate <=> ADP + Phosphoenolpyruvate (R00200, EC 2.7.1.40). Catalysed by pyruvate kinase: 121373388, 121373763.

Reaction sequence 8:
1. Dolichyl phosphate D-mannose + [Protein]-L-serine <=> (Man)1 (Ser/Thr)1. Dolichyl phosphate D-mannose + [Protein]-L-serine <=> Dolichyl phosphate + G13027 (R07620, EC 2.4.1.109). Catalysed by dolichyl-phosphate-mannose-protein mannosyltransferase: 121371493, 121382715.
2. (Man)1 (Ser/Thr)1 <=> (GlcNAc)1 (Man)1 (Ser/Thr)1. UDP-N-acetyl-D-glucosamine + G13027 <=> UDP + G13087 (R11407, EC 2.4.1.312). Catalysed by protein O-mannose beta-1,4-N-acetylglucosaminyltransferase: 121388654.
3. (GlcNAc)1 (Man)1 (Ser/Thr)1 <=> O-mannose core M3. G13087 + UDP-N-acetyl-D-galactosamine <=> O-mannose core M3 + UDP (R12292, EC 2.4.1.313). Catalysed by beta-1,3-N-acetylgalactosaminyltransferase 2: 121371645.
4. O-mannose core M3 <=> Phospho-core M3. O-mannose core M3 + ATP <=> Phospho-core M3 + ADP (R12293, EC 2.7.1.183). Catalysed by glycoprotein-mannosyl O6-kinase: 121384009.
5. New starting compound: CTP + D-Ribitol 5-phosphate <=> CDP-ribitol. CTP + D-Ribitol 5-phosphate <=> Diphosphate + CDP-ribitol (R02921, EC 2.7.7.40). Catalysed by D-ribitol-5-phosphate cytidylyltransferase: 121385600.
6. CDP-ribitol + Phospho-core M3 <=> (GalNAc)1 (GlcNAc)1 (Man)1 (Rib-ol)1 (P)2 (Ser/Thr)1. Phospho-core M3 + CDP-ribitol <=> G13093 + CMP (R12294, EC 2.7.8.-). Catalysed by fukutin: 121374200.
7. (GalNAc)1 (GlcNAc)1 (Man)1 (Rib-ol)1 (P)2 (Ser/Thr)1 <=> (GalNAc)1 (GlcNAc)1 (Man)1 (Rib-ol)2 (P)3 (Ser/Thr)1. G13093 + CDP-ribitol <=> G13094 + CMP (R12295, EC 2.7.8.-). Catalysed by fukutin-related protein: 121376962.
8. (GalNAc)1 (GlcNAc)1 (Man)1 (Rib-ol)2 (P)3 (Ser/Thr)1 <=> (GalNAc)1 (GlcNAc)1 (Man)1 (Rib-ol)2 (Xyl)1 (P)3 (Ser/Thr)1. UDP-D-xylose + G13094 <=> UDP + G13095 (R12244, EC 2.4.2.61). Catalysed by alpha-dystroglycan beta1,4-xylosyltransferase: 121369246.
9. (GalNAc)1 (GlcNAc)1 (Man)1 (Rib-ol)2 (Xyl)1 (P)3 (Ser/Thr)1 <=> (GalNAc)1 (GlcA)1 (GlcNAc)1 (Man)1 (Rib-ol)2 (Xyl)1 (P)3 (Ser/Thr)1. G13095 + UDP-D-glucuronate <=> G13096 + UDP (R12296, EC 2.4.1.-). Catalysed by beta-1,4-glucuronyltransferase 1: 121372249.
10. (GalNAc)1 (GlcA)1 (GlcNAc)1 (Man)1 (Rib-ol)2 (Xyl)1 (P)3 (Ser/Thr)1 <=> (GalNAc)1 (GlcA)1 (GlcNAc)1 (Man)1 (Rib-ol)2 (Xyl)2 (P)3 (Ser/Thr)1. G13096 + UDP-D-xylose <=> G13097 + UDP (R12297, EC 2.4.2.-). Catalysed by glycosyltransferase-like protein LARGE: 121381022.
11. (GalNAc)1 (GlcA)1 (GlcNAc)1 (Man)1 (Rib-ol)2 (Xyl)2 (P)3 (Ser/Thr)1 <=> (GalNAc)1 (GlcA)2 (GlcNAc)1 (Man)1 (Rib-ol)2 (Xyl)2 (P)3 (Ser/Thr)1. G13097 + UDP-D-glucuronate <=> G13098 + UDP (R12298, EC 2.4.1.-). Catalysed by glycosyltransferase-like protein LARGE: 121381022.

Reaction sequence 9 (genes listed for only part of it):
1. 5-Phospho-alpha-D-ribose 1-diphosphate + L-Glutamine <=> 5-Phosphoribosylamine. 5-Phosphoribosylamine + Diphosphate + L-Glutamate <=> L-Glutamine + 5-Phospho-alpha-D-ribose 1-diphosphate + H2O (R01072, EC 2.4.2.14). Catalysed by amidophosphoribosyltransferase: 121375334.
2. 5-Phosphoribosylamine <=> 5'-Phosphoribosylglycinamide. ATP + 5-Phosphoribosylamine + Glycine <=> ADP + Orthophosphate + 5'-Phosphoribosylglycinamide (R04144, EC 6.3.4.13). Catalysed by phosphoribosylamine--glycine ligase / phosphoribosylglycinamide formyltransferase / phosphoribosylformylglycinamidine cyclo-ligase: 121390076.
3. 5'-Phosphoribosylglycinamide <=> 5'-Phosphoribosyl-N-formylglycinamide. 10-Formyltetrahydrofolate + 5'-Phosphoribosylglycinamide <=> Tetrahydrofolate + 5'-Phosphoribosyl-N-formylglycinamide (R04325, EC 2.1.2.2). Catalysed by phosphoribosylamine--glycine ligase / phosphoribosylglycinamide formyltransferase / phosphoribosylformylglycinamidine cyclo-ligase: 121390076.
4. 5'-Phosphoribosyl-N-formylglycinamide <=> 2-(Formamido)-N1-(5'-phosphoribosyl)acetamidine. ATP + 5'-Phosphoribosyl-N-formylglycinamide + L-Glutamine + H2O <=> ADP + Orthophosphate + 2-(Formamido)-N1-(5'-phosphoribosyl)acetamidine + L-Glutamate (R04463, EC 6.3.5.3). Catalysed by phosphoribosylformylglycinamidine synthase: 121375352.
5. 2-(Formamido)-N1-(5'-phosphoribosyl)acetamidine <=> Aminoimidazole ribotide. ATP + 2-(Formamido)-N1-(5'-phosphoribosyl)acetamidine <=> ADP + Orthophosphate + Aminoimidazole ribotide (R04208, EC 6.3.3.1). Catalysed by phosphoribosylamine--glycine ligase / phosphoribosylglycinamide formyltransferase / phosphoribosylformylglycinamidine cyclo-ligase: 121390076.
6. Aminoimidazole ribotide <=> 5-Carboxyamino-1-(5-phospho-D-ribosyl)imidazole. Reaction R07404. No gene is listed for this step.
7. 5-Carboxyamino-1-(5-phospho-D-ribosyl)imidazole <=> 1-(5-Phospho-D-ribosyl)-5-amino-4-imidazolecarboxylate. Reaction R07405. No gene is listed for this step.
  Alternative to steps 6-7: Aminoimidazole ribotide <=> 1-(5-Phospho-D-ribosyl)-5-amino-4-imidazolecarboxylate. 1-(5-Phospho-D-ribosyl)-5-amino-4-imidazolecarboxylate <=> Aminoimidazole ribotide + CO2 (R04209, EC 4.1.1.21). Catalysed by phosphoribosylaminoimidazole carboxylase / phosphoribosylaminoimidazole-succinocarboxamide synthase: 121375145.
8. 1-(5-Phospho-D-ribosyl)-5-amino-4-imidazolecarboxylate <=> 1-(5'-Phosphoribosyl)-5-amino-4-(N-succinocarboxamide)-imidazole. ATP + 1-(5-Phospho-D-ribosyl)-5-amino-4-imidazolecarboxylate + L-Aspartate <=> ADP + Orthophosphate + 1-(5'-Phosphoribosyl)-5-amino-4-(N-succinocarboxamide)-imidazole (R04591, EC 6.3.2.6). Catalysed by phosphoribosylaminoimidazole carboxylase / phosphoribosylaminoimidazole-succinocarboxamide synthase: 121375145.
9. 1-(5'-Phosphoribosyl)-5-amino-4-(N-succinocarboxamide)-imidazole <=> 1-(5'-Phosphoribosyl)-5-amino-4-imidazolecarboxamide. 1-(5'-Phosphoribosyl)-5-amino-4-(N-succinocarboxamide)-imidazole <=> Fumarate + 1-(5'-Phosphoribosyl)-5-amino-4-imidazolecarboxamide (R04559, EC 4.3.2.2). Catalysed by adenylosuccinate lyase: 121378271, 121391180.
10. 1-(5'-Phosphoribosyl)-5-amino-4-imidazolecarboxamide <=> 1-(5'-Phosphoribosyl)-5-formamido-4-imidazolecarboxamide. 10-Formyltetrahydrofolate + 1-(5'-Phosphoribosyl)-5-amino-4-imidazolecarboxamide <=> Tetrahydrofolate + 1-(5'-Phosphoribosyl)-5-formamido-4-imidazolecarboxamide (R04560, EC 2.1.2.3). Catalysed by phosphoribosylaminoimidazolecarboxamide formyltransferase / IMP cyclohydrolase: 121385470.
11. 1-(5'-Phosphoribosyl)-5-formamido-4-imidazolecarboxamide <=> IMP. IMP + H2O <=> 1-(5'-Phosphoribosyl)-5-formamido-4-imidazolecarboxamide (R01127, EC 3.5.4.10). Catalysed by phosphoribosylaminoimidazolecarboxamide formyltransferase / IMP cyclohydrolase: 121385470.

Reaction sequence 10:
1. L-Lysine <=> N6-(L-1,3-Dicarboxypropyl)-L-lysine. N6-(L-1,3-Dicarboxypropyl)-L-lysine + NADP+ + H2O <=> L-Lysine + 2-Oxoglutarate + NADPH + H+ (R00716, EC 1.5.1.8). Catalysed by alpha-aminoadipic semialdehyde synthase: 121368084.
2. N6-(L-1,3-Dicarboxypropyl)-L-lysine <=> L-2-Aminoadipate 6-semialdehyde. N6-(L-1,3-Dicarboxypropyl)-L-lysine + NAD+ + H2O <=> L-Glutamate + L-2-Aminoadipate 6-semialdehyde + NADH + H+ (R02313, EC 1.5.1.9). Catalysed by alpha-aminoadipic semialdehyde synthase: 121368084.
3. L-2-Aminoadipate 6-semialdehyde <=> L-2-Aminoadipate. L-2-Aminoadipate 6-semialdehyde + NAD+ + H2O <=> L-2-Aminoadipate + NADH + H+ (R03102, EC 1.2.1.31). Catalysed by aldehyde dehydrogenase family 7 member A1: 121383301. Alternatively: L-2-Aminoadipate 6-semialdehyde + NADP+ + H2O <=> L-2-Aminoadipate + NADPH + H+ (R03103, EC 1.2.1.31). Catalysed by aldehyde dehydrogenase family 7 member A1: 121383301.
4. L-2-Aminoadipate <=> 2-Oxoadipate. L-2-Aminoadipate + 2-Oxoglutarate <=> 2-Oxoadipate + L-Glutamate (R01939, EC 2.6.1.39). Catalysed by kynurenine/2-aminoadipate aminotransferase: 121373872, 121374810, 121374811, 121375220, 121375759, 121376375.
5. 2-Oxoadipate + Enzyme N6-(lipoyl)lysine => [Dihydrolipoyllysine-residue succinyltransferase] S-glutaryldihydrolipoyllysine. 2-Oxoadipate + Enzyme N6-(lipoyl)lysine <=> [Dihydrolipoyllysine-residue succinyltransferase] S-glutaryldihydrolipoyllysine + CO2 (R01940, EC 1.2.4.-). Catalysed by 2-oxoadipate dehydrogenase E1 component: 121372730, 121392756. Alternatively: 2-Oxoadipate + Thiamin diphosphate <=> 4-Carboxy-1-hydroxybutyryl-ThPP + CO2 (R13166, EC 1.2.4.-). Catalysed by 2-oxoadipate dehydrogenase E1 component: 121372730, 121392756. Then: 4-Carboxy-1-hydroxybutyryl-ThPP + Enzyme N6-(lipoyl)lysine <=> [Dihydrolipoyllysine-residue succinyltransferase] S-glutaryldihydrolipoyllysine + Thiamin diphosphate (R13167, EC 1.2.4.-). Catalysed by 2-oxoadipate dehydrogenase E1 component: 121372730, 121392756.
6. [Dihydrolipoyllysine-residue succinyltransferase] S-glutaryldihydrolipoyllysine => Glutaryl-CoA. Glutaryl-CoA + Enzyme N6-(dihydrolipoyl)lysine <=> CoA + [Dihydrolipoyllysine-residue succinyltransferase] S-glutaryldihydrolipoyllysine (R02571, EC 2.3.1.61). Catalysed by 2-oxoglutarate dehydrogenase E2 component (dihydrolipoamide succinyltransferase): 121371106.
  Alternative to steps 5-6: 2-Oxoadipate <=> Glutaryl-CoA. 2-Oxoadipate + CoA + NAD+ <=> Glutaryl-CoA + CO2 + NADH + H+ (R01933, EC 1.2.1.-). Catalysed by dihydrolipoyl dehydrogenase: 121369109; 2-oxoglutarate dehydrogenase E2 component (dihydrolipoamide succinyltransferase): 121371106; 2-oxoadipate dehydrogenase E1 component: 121372730, 121392756.
7. New starting compound: Enzyme N6-(dihydrolipoyl)lysine <=> Enzyme N6-(lipoyl)lysine. Reaction R07618 (121369109), as in step 6 of reaction sequence 5.
8. From the product of step 6: Glutaryl-CoA <=> Crotonoyl-CoA. Glutaryl-CoA + Electron-transferring flavoprotein <=> Crotonoyl-CoA + Reduced electron-transferring flavoprotein + CO2 (R02488, EC 1.3.8.6). Catalysed by glutaryl-CoA dehydrogenase: 121375353.
9. Crotonoyl-CoA <=> (S)-3-Hydroxybutanoyl-CoA. Reaction R03026 (121378856, 121381196, 121374973), as in step 26 of reaction sequence 2.
10. (S)-3-Hydroxybutanoyl-CoA <=> Acetoacetyl-CoA. Reaction R01975 (121378589, 121381196), as in step 27 of reaction sequence 2.

Reaction sequence 11 (genes listed for only part of it):
1. L-Methionine <=> S-Adenosyl-L-methionine. Orthophosphate + Diphosphate + S-Adenosyl-L-methionine <=> ATP + L-Methionine + H2O (R00177, EC 2.5.1.6). Catalysed by S-adenosylmethionine synthetase: 121375815, 121378821, 121379089.
2. S-Adenosyl-L-methionine <=> S-Adenosylmethioninamine. S-Adenosyl-L-methionine + H+ <=> S-Adenosylmethioninamine + CO2 (R00178, EC 4.1.1.50). Catalysed by S-adenosylmethionine decarboxylase: 121372698.
3. S-Adenosylmethioninamine <=> 5'-Methylthioadenosine. S-Adenosylmethioninamine + Putrescine <=> 5'-Methylthioadenosine + Spermidine (R01920, EC 2.5.1.16). Catalysed by spermidine synthase: 121368405, 121368589, 121389994.
4. 5'-Methylthioadenosine <=> 5-Methylthio-D-ribose. Reaction R01401. No gene is listed for this step.
5. 5-Methylthio-D-ribose <=> S-Methyl-5-thio-D-ribose 1-phosphate. ATP + 5-Methylthio-D-ribose <=> ADP + S-Methyl-5-thio-D-ribose 1-phosphate (R04143, EC 2.7.1.100). Catalysed by 5-methylthioribose kinase: 121379271.
  Alternative to steps 4-5: 5'-Methylthioadenosine <=> S-Methyl-5-thio-D-ribose 1-phosphate. 5'-Methylthioadenosine + Orthophosphate <=> Adenine + S-Methyl-5-thio-D-ribose 1-phosphate (R01402, EC 2.4.2.28). Catalysed by 5'-methylthioadenosine phosphorylase: 121375897; purine-nucleoside/S-methyl-5'-thioadenosine phosphorylase / adenosine deaminase: 121387158, 121387167.
6. S-Methyl-5-thio-D-ribose 1-phosphate <=> S-Methyl-5-thio-D-ribulose 1-phosphate (R04420, EC 5.3.1.23). Catalysed by methylthioribose-1-phosphate isomerase: 121366597, 121374128.
7. S-Methyl-5-thio-D-ribulose 1-phosphate <=> 2,3-Diketo-5-methylthiopentyl-1-phosphate. S-Methyl-5-thio-D-ribulose 1-phosphate <=> 2,3-Diketo-5-methylthiopentyl-1-phosphate + H2O (R07392, EC 4.2.1.109). Catalysed by methylthioribulose-1-phosphate dehydratase: 121381017.
8. 2,3-Diketo-5-methylthiopentyl-1-phosphate <=> 2-Hydroxy-3-keto-5-methylthiopentenyl-1-phosphate. Reaction R07393. No gene is listed for this step.
9. 2-Hydroxy-3-keto-5-methylthiopentenyl-1-phosphate <=> 1,2-Dihydroxy-5-(methylthio)pent-1-en-3-one. Reaction R07394. No gene is listed for this step.
  Alternative to steps 8-9: 2,3-Diketo-5-methylthiopentyl-1-phosphate <=> 1,2-Dihydroxy-5-(methylthio)pent-1-en-3-one. 2,3-Diketo-5-methylthiopentyl-1-phosphate + H2O <=> 1,2-Dihydroxy-5-(methylthio)pent-1-en-3-one + Orthophosphate (R07395, EC 3.1.3.77). Catalysed by enolase-phosphatase E1: 121371743.
10. 1,2-Dihydroxy-5-(methylthio)pent-1-en-3-one <=> 4-Methylthio-2-oxobutanoic acid. 1,2-Dihydroxy-5-(methylthio)pent-1-en-3-one + Oxygen <=> 4-Methylthio-2-oxobutanoic acid + Formate (R07364, EC 1.13.11.54). Catalysed by 1,2-dihydroxy-3-keto-5-methylthiopentene dioxygenase: 121377258, 121377738.
11. 4-Methylthio-2-oxobutanoic acid <=> L-Methionine. 4-Methylthio-2-oxobutanoic acid + L-Glutamate <=> L-Methionine + 2-Oxoglutarate (R07396, EC 2.6.1.5). Catalysed by tyrosine aminotransferase: 121388859.

Reaction sequence 12:
1. L-Leucine <=> 4-Methyl-2-oxopentanoate. L-Leucine + 2-Oxoglutarate <=> 4-Methyl-2-oxopentanoate + L-Glutamate (R01090, EC 2.6.1.42). Catalysed by branched-chain amino acid aminotransferase: 121381074, 121391280.
2. 4-Methyl-2-oxopentanoate + Enzyme N6-(lipoyl)lysine => [Dihydrolipoyllysine-residue (2-methylpropanoyl)transferase] S-(3-methylbutanoyl)dihydrolipoyllysine. 4-Methyl-2-oxopentanoate + Thiamin diphosphate <=> 3-Methyl-1-hydroxybutyl-ThPP + CO2 (R07601, EC 1.2.4.4). Catalysed by 2-oxoisovalerate dehydrogenase E1 component subunit alpha: 121371238; 2-oxoisovalerate dehydrogenase E1 component subunit beta: 121372295, 121391068. Then: 3-Methyl-1-hydroxybutyl-ThPP + Enzyme N6-(lipoyl)lysine <=> [Dihydrolipoyllysine-residue (2-methylpropanoyl)transferase] S-(3-methylbutanoyl)dihydrolipoyllysine + Thiamin diphosphate (R07602, EC 1.2.4.4). Catalysed by 2-oxoisovalerate dehydrogenase E1 component subunit alpha: 121371238; 2-oxoisovalerate dehydrogenase E1 component subunit beta: 121372295, 121391068.
3. [Dihydrolipoyllysine-residue (2-methylpropanoyl)transferase] S-(3-methylbutanoyl)dihydrolipoyllysine <=> 3-Methylbutanoyl-CoA + Enzyme N6-(dihydrolipoyl)lysine. 3-Methylbutanoyl-CoA + Enzyme N6-(dihydrolipoyl)lysine <=> CoA + [Dihydrolipoyllysine-residue (2-methylpropanoyl)transferase] S-(3-methylbutanoyl)dihydrolipoyllysine (R04097, EC 2.3.1.168). Catalysed by 2-oxoisovalerate dehydrogenase E2 component (dihydrolipoyl transacylase): 121376269.
4. Enzyme N6-(dihydrolipoyl)lysine <=> Enzyme N6-(lipoyl)lysine. Reaction R07618 (121369109), as in step 6 of reaction sequence 5.
5. From the product of step 3: 3-Methylbutanoyl-CoA <=> 3-Methylcrotonyl-CoA. 3-Methylbutanoyl-CoA + FAD <=> 3-Methylcrotonyl-CoA + FADH2 (R04095, EC 1.3.8.4). Catalysed by isovaleryl-CoA dehydrogenase: 121378498.
6. 3-Methylcrotonyl-CoA <=> 3-Methylglutaconyl-CoA. ATP + 3-Methylcrotonyl-CoA + HCO3- <=> ADP + Orthophosphate + 3-Methylglutaconyl-CoA (R04138, EC 6.4.1.4). Catalysed by 3-methylcrotonyl-CoA carboxylase alpha subunit: 121392156; 3-methylcrotonyl-CoA carboxylase beta subunit: 121376401, 121377176.
7. 3-Methylglutaconyl-CoA <=> (S)-3-Hydroxy-3-methylglutaryl-CoA. (S)-3-Hydroxy-3-methylglutaryl-CoA <=> 3-Methylglutaconyl-CoA + H2O (R02085, EC 4.2.1.18). Catalysed by methylglutaconyl-CoA hydratase: 121369392.
8. (S)-3-Hydroxy-3-methylglutaryl-CoA <=> Acetoacetate. (S)-3-Hydroxy-3-methylglutaryl-CoA <=> Acetyl-CoA + Acetoacetate (R01360, EC 4.1.3.4). Catalysed by hydroxymethylglutaryl-CoA lyase: 121377425.

Reaction sequence 13:
1. Oxaloacetate <=> Phosphoenolpyruvate. GTP + Oxaloacetate <=> GDP + Phosphoenolpyruvate + CO2 (R00431, EC 4.1.1.32). Catalysed by phosphoenolpyruvate carboxykinase (GTP): 121388265, 121388556. Alternatively: ITP + Oxaloacetate <=> IDP + Phosphoenolpyruvate + CO2 (R00726, EC 4.1.1.32). Catalysed by phosphoenolpyruvate carboxykinase (GTP): 121388265, 121388556.
2. Phosphoenolpyruvate <=> 2-Phospho-D-glycerate. Reaction R00658 (121389654, 121383322), as in step 9 of reaction sequence 7.
3. 2-Phospho-D-glycerate <=> 3-Phospho-D-glycerate. Reaction R01518 (121383120), as in step 8 of reaction sequence 7.
4. 3-Phospho-D-glycerate <=> 3-Phospho-D-glyceroyl phosphate. Reaction R01512 (121374177), as in step 7 of reaction sequence 7.
5. 3-Phospho-D-glyceroyl phosphate <=> D-Glyceraldehyde 3-phosphate. Reaction R01061 (121389934), as in step 6 of reaction sequence 7.
6. D-Glyceraldehyde 3-phosphate <=> Glycerone phosphate. Reaction R01015 (121390189), as in step 5 of reaction sequence 7.
7. Glycerone phosphate + D-Glyceraldehyde 3-phosphate <=> D-Fructose 1,6-bisphosphate. Reaction R01068 (121368153), as in step 4 of reaction sequence 7.
8. D-Fructose 1,6-bisphosphate <=> D-Fructose 6-phosphate. D-Fructose 1,6-bisphosphate + H2O <=> D-Fructose 6-phosphate + Orthophosphate (R00762, EC 3.1.3.11). Catalysed by fructose-1,6-bisphosphatase I: 121386490.

Reaction sequence 14:
1. UDP-glucose <=> UDP-glucuronate. UDP-glucose + H2O + 2 NAD+ <=> UDP-glucuronate + 2 NADH + 2 H+ (R00286, EC 1.1.1.22). Catalysed by UDPglucose 6-dehydrogenase: 121376218.
2. UDP-glucuronate <=> beta-D-Glucuronoside. UDP-glucuronate + ROH <=> UDP + beta-D-Glucuronoside (R01383, EC 2.4.1.17). Catalysed by glucuronosyltransferase: 121367023, 121370493, 121372035, 121382859, 121383465, 121383820, 121388833, 121388941, 121389283, 121389284, 121389285, 121390395.
3. beta-D-Glucuronoside <=> D-Glucuronate. H2O + beta-D-Glucuronoside <=> D-Glucuronate + Alcohol (R01478, EC 3.2.1.31). Catalysed by beta-glucuronidase: 121367829, 121392447.
4. D-Glucuronate <=> L-Gulonate. L-Gulonate + NADP+ <=> D-Glucuronate + NADPH + H+ (R01481, EC 1.1.1.2). Catalysed by alcohol dehydrogenase (NADP+): 121391778.
5. L-Gulonate <=> 3-Dehydro-L-gulonate. L-Gulonate + NAD+ <=> 3-Dehydro-L-gulonate + NADH + H+ (R02640, EC 1.1.1.45). Catalysed by L-gulonate 3-dehydrogenase: 121369917, 121370830, 121370832, 121372140, 121372142, 121372193.
6. 3-Dehydro-L-gulonate <=> L-Xylulose. 3-Dehydro-L-gulonate <=> L-Xylulose + CO2 (R01905, EC 4.1.1.34). Catalysed by dehydro-L-gulonate decarboxylase: 121389438.
7. L-Xylulose <=> Xylitol. Xylitol + NADP+ <=> L-Xylulose + NADPH + H+ (R01904, EC 1.1.1.10). Catalysed by L-xylulose reductase: 121378935, 121379003.
8. Xylitol <=> D-Xylulose. Xylitol + NAD+ <=> D-Xylulose + NADH + H+ (R01896, EC 1.1.1.14). Catalysed by L-iditol 2-dehydrogenase: 121378712, 121378721.
9. D-Xylulose <=> D-Xylulose 5-phosphate. ATP + D-Xylulose <=> ADP + D-Xylulose 5-phosphate (R01639, EC 2.7.1.17). Catalysed by xylulokinase: 121386911.

Reaction sequence 15:
1. AMP <=> IMP. AMP + H2O <=> IMP + Ammonia (R00181, EC 3.5.4.6). Catalysed by AMP deaminase: 121386306, 121392448.
2. IMP <=> Inosine. IMP + H2O <=> Inosine + Orthophosphate (R01126, EC 3.1.3.5). Catalysed by 5'-nucleotidase: 121382798, 121383188, 121389456; 5'-nucleotidase: 121370821, 121370834, 121370839.
3. From the substrate of step 1: AMP <=> Adenosine. AMP + H2O <=> Adenosine + Orthophosphate (R00183, EC 3.1.3.5). Catalysed by 5'-nucleotidase: 121382798, 121383188, 121389456; 5'-nucleotidase: 121370821, 121370834, 121370839.
4. Adenosine <=> Inosine. Adenosine + H2O <=> Inosine + Ammonia (R01560, EC 3.5.4.4). Catalysed by adenosine deaminase: 121377488, 121377942; purine-nucleoside/S-methyl-5'-thioadenosine phosphorylase / adenosine deaminase: 121387158, 121387167; adenosine deaminase CECR1: 121381005, 121385981, 121386727.
5. Inosine <=> Hypoxanthine. Inosine + Orthophosphate <=> Hypoxanthine + alpha-D-Ribose 1-phosphate (R01863, EC 2.4.2.1). Catalysed by purine-nucleoside phosphorylase: 121371108, 121389460, 121390884; purine-nucleoside/S-methyl-5'-thioadenosine phosphorylase / adenosine deaminase: 121387158, 121387167.
6. Hypoxanthine <=> Xanthine. Hypoxanthine + NAD+ + H2O <=> Xanthine + NADH + H+ (R01768, EC 1.17.1.4). Catalysed by xanthine dehydrogenase/oxidase: 121370649, 121371427, 121371431, 121371433, 121379110, 121381254. Alternatively: Hypoxanthine + Oxygen + H2O <=> Xanthine + Hydrogen peroxide (R01769, EC 1.17.3.2). Catalysed by xanthine dehydrogenase/oxidase: 121370649, 121371427, 121371431, 121371433, 121379110, 121381254.
7. Xanthine <=> Urate. Xanthine + NAD+ + H2O <=> Urate + NADH + H+ (R02103, EC 1.17.1.4). Catalysed by xanthine dehydrogenase/oxidase: 121370649, 121371427, 121371431, 121371433, 121379110, 121381254. Alternatively: Xanthine + H2O + Oxygen <=> Urate + Hydrogen peroxide (R02107, EC 1.17.3.2). Catalysed by xanthine dehydrogenase/oxidase: 121370649, 121371427, 121371431, 121371433, 121379110, 121381254.

Reaction sequence 16:
1. (6Z,9Z,12Z,15Z,18Z,21Z)-Tetracosahexaenoyl-CoA => (2E,6Z,9Z,12Z,15Z,18Z,21Z)-Tetracosaheptaenoyl-CoA. (6Z,9Z,12Z,15Z,18Z,21Z)-Tetracosahexaenoyl-CoA + Oxygen <=> (2E,6Z,9Z,12Z,15Z,18Z,21Z)-Tetracosaheptaenoyl-CoA + Hydrogen peroxide (R07934, EC 1.3.3.6). Catalysed by acyl-CoA oxidase: 121369361, 121377310, 121377990, 121392640.
2. (2E,6Z,9Z,12Z,15Z,18Z,21Z)-Tetracosaheptaenoyl-CoA => (3R,6Z,9Z,12Z,15Z,18Z,21Z)-3-Hydroxytetracosahexaenoyl-CoA. (3R,6Z,9Z,12Z,15Z,18Z,21Z)-3-Hydroxytetracosahexaenoyl-CoA <=> (2E,6Z,9Z,12Z,15Z,18Z,21Z)-Tetracosaheptaenoyl-CoA + H2O (R07935, EC 4.2.1.119). Catalysed by (3R)-3-hydroxyacyl-CoA dehydrogenase / 3a,7a,12a-trihydroxy-5b-cholest-24-enoyl-CoA hydratase / enoyl-CoA hydratase 2: 121385566.
3. (3R,6Z,9Z,12Z,15Z,18Z,21Z)-3-Hydroxytetracosahexaenoyl-CoA => (6Z,9Z,12Z,15Z,18Z,21Z)-3-Oxotetracosahexaenoyl-CoA. (3R,6Z,9Z,12Z,15Z,18Z,21Z)-3-Hydroxytetracosahexaenoyl-CoA + NAD+ <=> (6Z,9Z,12Z,15Z,18Z,21Z)-3-Oxotetracosahexaenoyl-CoA + NADH + H+ (R07936, EC 1.1.1.-). Catalysed by (3R)-3-hydroxyacyl-CoA dehydrogenase / 3a,7a,12a-trihydroxy-5b-cholest-24-enoyl-CoA hydratase / enoyl-CoA hydratase 2: 121385566.
4. (6Z,9Z,12Z,15Z,18Z,21Z)-3-Oxotetracosahexaenoyl-CoA => (4Z,7Z,10Z,13Z,16Z,19Z)-Docosahexaenoyl-CoA. (4Z,7Z,10Z,13Z,16Z,19Z)-Docosahexaenoyl-CoA + Acetyl-CoA <=> CoA + (6Z,9Z,12Z,15Z,18Z,21Z)-3-Oxotetracosahexaenoyl-CoA (R07937, EC 2.3.1.16, 2.3.1.176). Catalysed by acetyl-CoA acyltransferase 1: 121380634; sterol carrier protein 2: 121374353.
5. New starting compound: (6Z,9Z,12Z,15Z,18Z)-Tetracosapentaenoyl-CoA => (2E,6Z,9Z,12Z,15Z,18Z)-Tetracosahexaenoyl-CoA. (6Z,9Z,12Z,15Z,18Z)-Tetracosapentaenoyl-CoA + Oxygen <=> (2E,6Z,9Z,12Z,15Z,18Z)-Tetracosahexaenoyl-CoA + Hydrogen peroxide (R07950, EC 1.3.3.6). Catalysed by acyl-CoA oxidase: 121369361, 121377310, 121377990, 121392640.
6. (2E,6Z,9Z,12Z,15Z,18Z)-Tetracosahexaenoyl-CoA => (3R,6Z,9Z,12Z,15Z,18Z)-3-Hydroxytetracosapentaenoyl-CoA. (3R,6Z,9Z,12Z,15Z,18Z)-3-Hydroxytetracosapentaenoyl-CoA <=> (2E,6Z,9Z,12Z,15Z,18Z)-Tetracosahexaenoyl-CoA + H2O (R07951, EC 4.2.1.119). Catalysed by (3R)-3-hydroxyacyl-CoA dehydrogenase / 3a,7a,12a-trihydroxy-5b-cholest-24-enoyl-CoA hydratase / enoyl-CoA hydratase 2: 121385566.
7. (3R,6Z,9Z,12Z,15Z,18Z)-3-Hydroxytetracosapentaenoyl-CoA => (6Z,9Z,12Z,15Z,18Z)-3-Oxotetracosapentaenoyl-CoA. (3R,6Z,9Z,12Z,15Z,18Z)-3-Hydroxytetracosapentaenoyl-CoA + NAD+ <=> (6Z,9Z,12Z,15Z,18Z)-3-Oxotetracosapentaenoyl-CoA + NADH + H+ (R07952, EC 1.1.1.-). Catalysed by (3R)-3-hydroxyacyl-CoA dehydrogenase / 3a,7a,12a-trihydroxy-5b-cholest-24-enoyl-CoA hydratase / enoyl-CoA hydratase 2: 121385566.
8. (6Z,9Z,12Z,15Z,18Z)-3-Oxotetracosapentaenoyl-CoA => (4Z,7Z,10Z,13Z,16Z)-Docosapentaenoyl-CoA. (4Z,7Z,10Z,13Z,16Z)-Docosapentaenoyl-CoA + Acetyl-CoA <=> CoA + (6Z,9Z,12Z,15Z,18Z)-3-Oxotetracosapentaenoyl-CoA (R07953, EC 2.3.1.16, 2.3.1.176). Catalysed by acetyl-CoA acyltransferase 1: 121380634; sterol carrier protein 2: 121374353.

Reaction sequence 17:
1. L-Tryptophan <=> L-Formylkynurenine. L-Tryptophan + Oxygen <=> L-Formylkynurenine (R00678, EC 1.13.11.11, 1.13.11.52). Catalysed by tryptophan 2,3-dioxygenase: 121376161; indoleamine 2,3-dioxygenase: 121380352, 121381952.
2. L-Formylkynurenine <=> L-Kynurenine. L-Formylkynurenine + H2O <=> Formate + L-Kynurenine (R01959, EC 3.5.1.9). Catalysed by arylformamidase: 121382768.
3. L-Kynurenine <=> 3-Hydroxy-L-kynurenine. L-Kynurenine + Oxygen + NADPH + H+ <=> 3-Hydroxy-L-kynurenine + NADP+ + H2O (R01960, EC 1.14.13.9). Catalysed by kynurenine 3-monooxygenase: 121371668, 121372452.
4. 3-Hydroxy-L-kynurenine <=> 3-Hydroxyanthranilate. 3-Hydroxy-L-kynurenine + H2O <=> 3-Hydroxyanthranilate + L-Alanine (R02668, EC 3.7.1.3). Catalysed by kynureninase: 121376999, 121377627.
5. 3-Hydroxyanthranilate <=> 2-Amino-3-carboxymuconate semialdehyde. 3-Hydroxyanthranilate + Oxygen <=> 2-Amino-3-carboxymuconate semialdehyde (R02665, EC 1.13.11.6). Catalysed by 3-hydroxyanthranilate 3,4-dioxygenase: 121371156.
6. 2-Amino-3-carboxymuconate semialdehyde <=> Quinolinate. Quinolinate + H2O <=> 2-Amino-3-carboxymuconate semialdehyde (R04293). Non-enzymatic.
7. Quinolinate <=> Nicotinate D-ribonucleotide. Nicotinate D-ribonucleotide + Diphosphate + CO2 <=> Quinolinate + 5-Phospho-alpha-D-ribose 1-diphosphate (R03348, EC 2.4.2.19). Catalysed by nicotinate-nucleotide pyrophosphorylase (carboxylating): 121367966.
8. Nicotinate D-ribonucleotide <=> Deamino-NAD+. ATP + Nicotinate D-ribonucleotide <=> Diphosphate + Deamino-NAD+ (R03005, EC 2.7.7.1, 2.7.7.18). Catalysed by nicotinamide mononucleotide adenylyltransferase: 121383417.
9. Deamino-NAD+ <=> NAD+. ATP + Deamino-NAD+ + L-Glutamine + H2O <=> AMP + Diphosphate + NAD+ + L-Glutamate (R00257, EC 6.3.5.1). Catalysed by NAD+ synthase (glutamine-hydrolysing): 121370241.

Reaction sequence 18:
1. 4-Hydroxybenzoate + all-trans-Polyprenyl diphosphate <=> 4-Hydroxy-3-polyprenylbenzoate. all-trans-Polyprenyl diphosphate + 4-Hydroxybenzoate <=> 4-Hydroxy-3-polyprenylbenzoate + Diphosphate (R05000, EC 2.5.1.39). Catalysed by 4-hydroxybenzoate polyprenyltransferase: 121368034.
2. 4-Hydroxy-3-polyprenylbenzoate <=> 3,4-Dihydroxy-5-polyprenylbenzoate. 4-Hydroxy-3-polyprenylbenzoate + 2 Reduced [2Fe-2S] ferredoxin + Oxygen + 2 H+ <=> 3,4-Dihydroxy-5-polyprenylbenzoate + 2 Oxidized [2Fe-2S] ferredoxin + H2O (R08770, EC 1.14.15.45). Catalysed by 4-hydroxy-3-polyprenylbenzoate 5-hydroxylase / 2-methoxy-6-polyprenylphenol 4-hydroxylase: 121372723.
3. 3,4-Dihydroxy-5-polyprenylbenzoate <=> 3-Methoxy-4-hydroxy-5-polyprenylbenzoate. 3,4-Dihydroxy-5-polyprenylbenzoate + S-Adenosyl-L-methionine <=> 3-Methoxy-4-hydroxy-5-polyprenylbenzoate + S-Adenosyl-L-homocysteine (R08771, EC 2.1.1.114). Catalysed by polyprenyldihydroxybenzoate methyltransferase / 3-demethylubiquinol 3-O-methyltransferase: 121372019.

Name of this pathway: Metabolic pathways - Gigantopelta aegis (peltospirid snail)
KEGG pathway gae01100
